One subsystem of SRR9274829.asm1 (Gibbons-Lab/2021_microbiome_course_data), a genome-scale metabolic model of an organism or community that the file does not name: 6 reactions and 5 genes.
The model file names no subsystems; reactions are grouped by the subsystem or pathway that their identifiers have in BiGG, VMH, KEGG or MetaCyc, so a group may be only a fragment of its pathway.

1. A6PAG
   ATP + D-Galactose -> ADP + D-Galactose 6-phosphate + H+  (cytosol)
   Genes: k141_33_35

2. A6PAG2
   ATP + Beta D-Galactose -> ADP + D-Galactose 6-phosphate + H+  (cytosol)
   Genes: k141_33_35

3. ABFPT2
   ATP + Beta-D-fructose -> ADP + D-Fructose 6-phosphate + H+  (cytosol)

4. D Fructose 1 phosphate D glyceraldehyde 3 phosphate lyase, EC 4.1.2.13
   D-Fructose 1-phosphate <-> Dihydroxyacetone phosphate + D-Glyceraldehyde  (cytosol)
   Genes: k141_5_14

5. Mannose 1 phosphate guanylyltransferase, EC 2.7.7.13
   GTP + H+ + D-Mannose 1-phosphate -> GDP-D-mannose + Diphosphate  (cytosol)
   Genes: k141_27_233

6. D sorbitol dehydrogenase  D fructose producing, EC 1.1.1.14, 1.1.1.15
   NAD+ + D-Sorbitol -> D-Fructose + H+ + NADH  (cytosol)
   Genes: k141_33_149 or k141_33_153

Genes: k141_33_35, k141_5_14, k141_27_233, k141_33_149, k141_33_153

Subsystem: Fructose and mannose metabolism